One subsystem of EMBL GEMs Propionibacterium humerusii P08, a genome-scale metabolic model of Propionibacterium humerusii P08: 23 reactions and 30 genes.
The model file names no subsystems; reactions are grouped by the subsystem or pathway that their identifiers have in BiGG, VMH, KEGG or MetaCyc, so a group may be only a fragment of its pathway.

- Ethanol + Nicotinamide adenine dinucleotide phosphate ⇌ Acetaldehyde + H+ + Nicotinamide adenine dinucleotide phosphate - reduced in the cytosol. Alcohol dehydrogenase (ethanol, NADP) (EC 1.1.1.1, 1.1.1.184, 1.1.1.2), encoded by K6J76_RS05840.
- D-Glycerate 2-phosphate ⇌ H2O + Phosphoenolpyruvate in the cytosol. Enolase (EC 4.2.1.11), encoded by eno.
- ADP + H+ + Phosphoenolpyruvate → ATP + Pyruvate in the cytosol. Pyruvate kinase (EC 2.7.1.40), encoded by WP_081414871.1.
- L-Lactate + Nicotinamide adenine dinucleotide ⇌ H+ + Nicotinamide adenine dinucleotide - reduced + Pyruvate in the cytosol. L-lactate dehydrogenase (EC 1.1.1.27), encoded by K6J76_RS10055 or K6J76_RS06885.
- Coenzyme A + Nicotinamide adenine dinucleotide + Pyruvate → Acetyl-CoA + CO2 + Nicotinamide adenine dinucleotide - reduced in the cytosol. Pyruvate dehydrogenase (EC 2.3.1.12), encoded by lpdA and WP_002527395.1 and WP_002527720.1.
- Coenzyme A + Pyruvate + 2 Oxidized ferredoxin → Acetyl-CoA + CO2 + H+ + 2 Reduced ferredoxin in the cytosol. Pyruvate-ferredoxin oxidoreductase (EC 1.2.7.1, 1.2.7.11), encoded by nifJ.
- Beta D glucose 6 phosphate ⇌ D-Fructose 6-phosphate in the cytosol. Glucose 6 phosphate isomerase (EC 5.3.1.9), no gene assigned.
- ATP + D-Fructose 6-phosphate → ADP + D-Fructose 1,6-bisphosphate + H+ in the cytosol. Phosphofructokinase (EC 2.7.1.11), encoded by WP_002528313.1 or K6J76_RS00685 or K6J76_RS00415.
- D-Fructose 1,6-bisphosphate ⇌ Dihydroxyacetone phosphate + Glyceraldehyde 3-phosphate in the cytosol. Fructose-bisphosphate aldolase (EC 4.1.2.13), encoded by fbaA or WP_002528016.1.
- Dihydroxyacetone phosphate ⇌ Glyceraldehyde 3-phosphate in the cytosol. Triose-phosphate isomerase (EC 5.3.1.1), encoded by tpiA or K6J76_RS07115.
- Glyceraldehyde 3-phosphate + Nicotinamide adenine dinucleotide + Phosphate ⇌ 3-Phospho-D-glyceroyl phosphate + H+ + Nicotinamide adenine dinucleotide - reduced in the cytosol. Glyceraldehyde-3-phosphate dehydrogenase (EC 1.2.1.59), encoded by gap.
- 3-Phospho-D-glycerate + ATP ⇌ 3-Phospho-D-glyceroyl phosphate + ADP in the cytosol. Phosphoglycerate kinase (EC 2.7.2.3), encoded by K6J76_RS07115.
- D-Fructose 1,6-bisphosphate + H2O → D-Fructose 6-phosphate + Phosphate in the cytosol. Fructose-bisphosphatase (EC 3.1.3.11), encoded by K6J76_RS06735.
- D-Glucose 6-phosphate ⇌ D-Fructose 6-phosphate in the cytosol. Glucose-6-phosphate isomerase (EC 5.3.1.9), encoded by pgi.
- Nicotinamide adenine dinucleotide + Dihydrolipolprotein → H+ + Nicotinamide adenine dinucleotide - reduced + Lipoylprotein in the cytosol. Glycine-cleavage complex (EC 1.8.1.4), encoded by WP_007434114.1.
- ATP + D-Glucose → ADP + D-Glucose 6-phosphate + H+ in the cytosol. Hexokinase (D-glucose:ATP) (EC 2.7.1.2), encoded by K6J76_RS07610.
- D-Glycerate 2-phosphate ⇌ 3-Phospho-D-glycerate in the cytosol. Phosphoglycerate mutase (EC 5.4.2.12), encoded by K6J76_RS07005 or K6J76_RS10240 or K6J76_RS01935 or K6J76_RS01720.
- Glycogen → Branching glycogen in the cytosol. 1,4-alpha-glucan branching enzyme (glycogen -> bglycogen) (EC 2.4.1.18), encoded by glgB.
- Branching glycogen + Phosphate → D-Glucose 1-phosphate in the cytosol. Glycogen phosphorylase (EC 2.4.1.1), encoded by K6J76_RS00395.
- ATP + D-Glucose 1-phosphate + H+ → ADPglucose + Diphosphate in the cytosol. Glucose-1-phosphate adenylyltransferase (EC 2.7.7.27), encoded by glgC.
- ADPglucose → ADP + Glycogen + H+ in the cytosol. Glycogen synthase (ADPGlc) (EC 2.4.1.21), encoded by WP_081414934.1.
- Glycogen + Phosphate → D-Glucose 1-phosphate in the cytosol. Glycogen phosphorylase, encoded by glgB or K6J76_RS00395.
- Branching glycogen → Glycogen in the cytosol. Glycogen debranching enzyme (bglycogen -> glycogen) (EC 2.4.1.18), encoded by glgX.

Subsystem: Glycolysis / Gluconeogenesis